One subsystem of EMBL GEMs Allobaculum stercoricanis DSM 13633, a genome-scale metabolic model of Allobaculum stercoricanis DSM 13633: 3 reactions and 3 genes.
The model file names no subsystems; reactions are grouped by the subsystem or pathway that their identifiers have in BiGG, VMH, KEGG or MetaCyc, so a group may be only a fragment of its pathway.

1. Adenylate kinase (Inorganic triphosphate), EC 2.7.4.3
   AMP + Inorganic triphosphate <=> ADP + Diphosphate  (cytosol)
   Genes: ALLST_RS0107625 [WP_019893551_1]

2. CTP synthase  NH3, EC 6.3.4.2
   ATP + Ammonium + UTP => ADP + CTP + 2 H+ + Phosphate  (cytosol)
   Genes: ALLST_RS0101345 [WP_019892185_1]

3. 5-Methylcytosine aminohydrolase, EC 3.5.4.1
   H+ + H2O + 5-Methylcytosine <=> Ammonium + Thymine  (cytosol)
   Genes: tadA [WP_019893916_1]

Genes: ALLST_RS0107625, ALLST_RS0101345, tadA

Subsystem: Nucleotide Metabolism